EMBL GEMs Clostridium botulinum B str Eklund 17B NRP: Lipids
Organism: Clostridium botulinum B str Eklund 17B NRP
4 reactions and 2 genes.
The model file names no subsystems; reactions are grouped by the subsystem or pathway that their identifiers have in BiGG, VMH, KEGG or MetaCyc, so a group may be only a fragment of its pathway.

1. Acetyl CoA C acyltransferase  decanoyl CoA (ACACT5r_1), EC 2.3.1.16
   Acetyl-CoA + Decanoyl CoA <-> 3-Oxododecanoyl-CoA + Coenzyme A  (cytosol)

2. Acetyl CoA C acyltransferase  dodecanoyl CoA (ACACT6r_1)
   Acetyl-CoA + Dodecanoyl CoA n C120CoA <-> 3-Oxotetradecanoyl-CoA + Coenzyme A  (cytosol)

3. Acyl CoA dehydrogenase  decanoyl CoA (ACOAD4_1), EC 1.1.1, 1.3.99.3
   Nicotinamide adenine dinucleotide + Decanoyl CoA <-> Trans-Dec-2-enoyl-CoA + H+ + Nicotinamide adenine dinucleotide - reduced  (cytosol)
   Genes: WP_012423787.1 or WP_012424111.1

4. Acyl CoA dehydrogenase  dodecanoyl CoA (ACOAD5_1)
   Nicotinamide adenine dinucleotide + Dodecanoyl CoA n C120CoA <-> H+ + Nicotinamide adenine dinucleotide - reduced + Trans Dodec 2 enoyl CoA  (cytosol)
   Genes: WP_012423787.1 or WP_012424111.1

Genes: WP_012423787.1, WP_012424111.1